Glycine, serine and threonine metabolism in an organism or community that the file does not name
Subsystem of SRR9206372.asm1 (Gibbons-Lab/2021_microbiome_course_data), a genome-scale metabolic model of an organism or community that the file does not name. It holds 7 reactions and 9 genes.
The model file names no subsystems; reactions are grouped by the subsystem or pathway that their identifiers have in BiGG, VMH, KEGG or MetaCyc, so a group may be only a fragment of its pathway.

1. CHOLD3
   Choline + NADP+ -> Betaine aldehyde + H+ + NADPH  (cytosol)
   Genes: k141_17_136 or k141_48_211

2. Betaine-aldehyde dehydrogenase, EC 1.2.1.8
   Betaine aldehyde + H2O + NAD+ -> Glycine betaine + 2 H+ + NADH  (cytosol)
   Rhea 15305, 15306; KEGG R02565; MetaNetX MNXR96237

3. Glycine-cleavage complex, EC 1.4.4.2
   Glycine + H+ + Lipoylprotein S2X -> S Aminomethyldihydrolipoylprotein CH6NS2X + CO2  (cytosol)
   Genes: k141_43_262 or (k141_17_15 and k141_43_262) or (k141_43_262 and k141_43_323) or (k141_16_172 and k141_43_262 and k141_43_323)
   KEGG R03425; MetaNetX MNXR100067

4. 2-Oxobutanoate dehydrogenase, cytosolic
   2-Oxobutanoate + CoA + NAD+ -> CO2 + NADH + Propanoyl-CoA  (cytosol)
   Genes: k141_16_172 or k141_7_1
   Rhea 33223, 33224; MetaNetX MNXR102133

5. SERDA
   L-Serine -> 2-aminoprop-2-enoate + H2O + H+  (cytosol)
   Genes: k141_17_64

6. APDH
   2-aminoprop-2-enoate + H2O + H+ -> Ammonium + Pyruvate  (cytosol)

7. Serine racemase, EC 5.1.1.10, 5.1.1.18
   L-Serine <-> D-Serine  (cytosol)
   Genes: k141_62_40
   Rhea 10980, 10981; KEGG R00589; MetaNetX MNXR104348

Genes: k141_17_136, k141_48_211, k141_43_262, k141_17_15, k141_43_323, k141_16_172, k141_7_1, k141_17_64, k141_62_40